One subsystem of iCTH775 (maranasgroup/iCTH669), a genome-scale metabolic model of an organism or community that the file does not name: 13 reactions and 18 genes.
The model file names no subsystems; reactions are grouped by the subsystem or pathway that their identifiers have in BiGG, VMH, KEGG or MetaCyc, so a group may be only a fragment of its pathway.

reaction | equation | compartment | EC | gene rule | PMID
Phenylalanine transaminase | 2 Oxoglutarate c + L Phenylalanine c <=> L Glutamate c + Phenylpyruvate_c | cytosol | 2.6.1.1, 2.6.1.5, 2.6.1.9, 2.6.1.57 | Cthe_0755 or Cthe_0580 or Cthe_0610 or Cthe_2883 | -
Tyrosine transaminase | 2 Oxoglutarate c + L Tyrosine c <=> p hydroxyphenylpyruvate c + L Glutamate c | cytosol | 2.6.1.1, 2.6.1.5, 2.6.1.9, 2.6.1.57 | Cthe_0755 or Cthe_0580 or Cthe_0610 or Cthe_2883 | -
Anthranilate synthase | Chorismate_c + L Glutamine c => Anthranilate_c + L Glutamate c + H plus c + Pyruvate_c | cytosol | 4.1.3.27 | CLO1313_RS06820_CDS_1 | -
Anthranilate phosphoribosyltransferase | Anthranilate_c + 5-Phospho-alpha-D-ribose 1-diphosphate => H plus c + PPi_c + N 5 phosphoribosyl anthranilate c | cytosol | 2.4.2.18 | CLO1313_RS06825_CDS_1 | -
Prephenate dehydratase | H plus c + Prephenate_c => CO2_c + H2O_c + Phenylpyruvate_c | cytosol | 4.2.1.51, 4.2.1.91 | CLO1313_RS14905_CDS_1 | -
Quinate dehydrogenase | 5 Dehydroquinate c + H plus c + NADH_c => NAD_c + Quinate_c | cytosol | 1.1.1.24, 1.1.1.282 | CLO1313_RS06920_CDS_1 | -
Prephenate dehydrogenase | NAD_c + Prephenate_c => p hydroxyphenylpyruvate c + CO2_c + NADH_c | cytosol | 1.3.1.12 | CLO1313_RS12510_CDS_1 | -
Indole-3-glycerol-phosphate synthase | 1 2 carboxyphenylamino 1 deoxyribulose 5 phosphate c + H plus c => Indoleglycerol phosphate c + CO2_c + H2O_c | cytosol | 4.1.1.48 | CLO1313_RS06830_CDS_1 | -
Tryptophan synthase (indoleglycerol phosphate) | Indoleglycerol phosphate c => Glyceraldehyde3 phosphate c + indol_c | cytosol | 4.1.2.8, 4.2.1.20 | CLO1313_RS04305_CDS_1 or CLO1313_RS04300_CDS_1 or CLO1313_RS05330_CDS_1 | -
Tryptophan synthase (indole) | indol_c + L Serine c => H2O_c + L Tryptophan c | cytosol | 4.2.1.20 | CLO1313_RS04305_CDS_1 or CLO1313_RS04300_CDS_1 or CLO1313_RS05330_CDS_1 | -
Chorismate mutase | Chorismate_c => Prephenate_c | cytosol | 5.4.99.5 | CLO1313_RS07640_CDS_1 or CLO1313_RS04470_CDS_1 | -
3-dehydroquinate synthase | DAHP_c => 5 Dehydroquinate c + Phosphate_c | cytosol | 4.2.3.4 | CLO1313_RS07260_CDS_1 | -
3-phosphoshikimate 1-carboxyvinyltransferase | Phosphoenolpyruvate_c + 3 phosphoshikimate c => 5 O 1 Carboxyvinyl 3 phosphoshikimate c + Phosphate_c | cytosol | 2.5.1.19 | CLO1313_RS03255_CDS_1 or CLO1313_RS12515_CDS_1 | -

Genes: CLO1313_RS04305_CDS_1, CLO1313_RS04300_CDS_1, CLO1313_RS05330_CDS_1, Cthe_0755, Cthe_0580, Cthe_0610, Cthe_2883, CLO1313_RS06820_CDS_1, CLO1313_RS06825_CDS_1, CLO1313_RS14905_CDS_1, CLO1313_RS07640_CDS_1, CLO1313_RS04470_CDS_1, CLO1313_RS12510_CDS_1, CLO1313_RS06920_CDS_1, CLO1313_RS07260_CDS_1, CLO1313_RS03255_CDS_1, CLO1313_RS12515_CDS_1, CLO1313_RS06830_CDS_1

Subsystem: Tyrosine, Tryptophan, and Phenylalanine Metabolism